A KEGG organism pathway
Organism: Mucilaginibacter ginsenosidivorans (Prokaryotes > Bacteria > Bacteroidota > Mucilaginibacter) (part 1 of 2)
Projected from a reference pathway through KEGG orthologs, so not all of it need apply to this organism.

Reaction sequence 1:
(1) beta-D-Glucose 6-phosphate <=> D-Glucono-1,5-lactone 6-phosphate. beta-D-Glucose 6-phosphate + NADP+ <=> D-Glucono-1,5-lactone 6-phosphate + NADPH + H+ (R02736, EC 1.1.1.363, 1.1.1.49). Catalysed by glucose-6-phosphate 1-dehydrogenase: zwf (FRZ54_17895). Alternatively: beta-D-Glucose 6-phosphate + NAD+ <=> D-Glucono-1,5-lactone 6-phosphate + NADH + H+ (R10907, EC 1.1.1.363). Catalysed by glucose-6-phosphate 1-dehydrogenase: zwf.
(2) D-Glucono-1,5-lactone 6-phosphate <=> 6-Phospho-D-gluconate. D-Glucono-1,5-lactone 6-phosphate + H2O <=> 6-Phospho-D-gluconate (R02035, EC 3.1.1.31). Catalysed by 6-phosphogluconolactonase: pgl (FRZ54_17890); 6-phosphogluconolactonase: FRZ54_06615.
(3) 6-Phospho-D-gluconate <=> D-Ribulose 5-phosphate. 6-Phospho-D-gluconate + NADP+ <=> D-Ribulose 5-phosphate + CO2 + NADPH + H+ (R01528, EC 1.1.1.44). Catalysed by 6-phosphogluconate dehydrogenase: gnd (FRZ54_11515), gndA (FRZ54_17900). Alternatively: 6-Phospho-D-gluconate + NAD+ <=> D-Ribulose 5-phosphate + CO2 + NADH + H+ (R10221, EC 1.1.1.343). Catalysed by 6-phosphogluconate dehydrogenase: gnd, gndA.
(4) D-Ribulose 5-phosphate <=> D-Xylulose 5-phosphate (R01529, EC 5.1.3.1). Catalysed by ribulose-phosphate 3-epimerase: FRZ54_17375.
(5) From the product of step 3: D-Ribulose 5-phosphate <=> D-Ribose 5-phosphate. D-Ribose 5-phosphate <=> D-Ribulose 5-phosphate (R01056, EC 5.3.1.6). Catalysed by ribose 5-phosphate isomerase A: rpiA (FRZ54_17915); ribose 5-phosphate isomerase B: rpiB (FRZ54_01745).
(6) D-Ribose 5-phosphate + D-Xylulose 5-phosphate <=> Sedoheptulose 7-phosphate + D-Glyceraldehyde 3-phosphate. Sedoheptulose 7-phosphate + D-Glyceraldehyde 3-phosphate <=> D-Ribose 5-phosphate + D-Xylulose 5-phosphate (R01641, EC 2.2.1.1). Catalysed by transketolase: tkt (FRZ54_17920), FRZ54_23620, FRZ54_23625.
(7) Sedoheptulose 7-phosphate + D-Glyceraldehyde 3-phosphate <=> D-Erythrose 4-phosphate + D-Fructose 6-phosphate (R08575, EC 2.2.1.2). Catalysed by transaldolase: tal (FRZ54_06735), tal (FRZ54_17910).
(8) D-Erythrose 4-phosphate + D-Xylulose 5-phosphate <=> D-Fructose 6-phosphate + D-Glyceraldehyde 3-phosphate. D-Fructose 6-phosphate + D-Glyceraldehyde 3-phosphate <=> D-Erythrose 4-phosphate + D-Xylulose 5-phosphate (R01067, EC 2.2.1.1). Catalysed by transketolase: tkt, FRZ54_23620, FRZ54_23625.
(9) D-Fructose 6-phosphate <=> alpha-D-Glucose 6-phosphate. alpha-D-Glucose 6-phosphate <=> D-Fructose 6-phosphate (R13199, EC 5.3.1.9). Catalysed by glucose-6-phosphate isomerase: FRZ54_00030, FRZ54_24245.
(10) alpha-D-Glucose 6-phosphate <=> beta-D-Glucose 6-phosphate (R02739, EC 5.3.1.9). Catalysed by glucose-6-phosphate isomerase: FRZ54_00030, FRZ54_24245.

Reaction sequence 2:
(1) Sulfate <=> Adenylyl sulfate. ATP + Sulfate <=> Diphosphate + Adenylyl sulfate (R00529, EC 2.7.7.4). Catalysed by sulfate adenylyltransferase subunit 1: FRZ54_18220; sulfate adenylyltransferase subunit 2: cysD (FRZ54_18215).
(2) Adenylyl sulfate <=> 3'-Phosphoadenylyl sulfate. ATP + Adenylyl sulfate <=> ADP + 3'-Phosphoadenylyl sulfate (R00509, EC 2.7.1.25). Catalysed by adenylylsulfate kinase: cysC (FRZ54_05965).
(3) 3'-Phosphoadenylyl sulfate <=> Sulfite. Thioredoxin + 3'-Phosphoadenylyl sulfate <=> Thioredoxin disulfide + Sulfite + Adenosine 3',5'-bisphosphate (R02021, EC 1.8.4.8). Catalysed by phosphoadenosine phosphosulfate reductase: FRZ54_18210.
(4) Sulfite <=> Hydrogen sulfide. Hydrogen sulfide + 3 NADP+ + 3 H2O <=> Sulfite + 3 NADPH + 3 H+ (R00858, EC 1.8.1.2). Catalysed by sulfite reductase (NADPH) flavoprotein alpha-component: FRZ54_07055; sulfite reductase (NADPH) hemoprotein beta-component: FRZ54_07050. Alternatively: Hydrogen sulfide + 6 Oxidized ferredoxin + 3 H2O <=> Sulfite + 6 Reduced ferredoxin + 6 H+ (R00859, EC 1.8.7.1). Catalysed by sulfite reductase (ferredoxin): FRZ54_18195.

Reaction sequence 3:
(1) Acetyl-CoA <=> Acetyl phosphate. Acetyl-CoA + Orthophosphate <=> CoA + Acetyl phosphate (R00230, EC 2.3.1.8). Catalysed by phosphate acetyltransferase: FRZ54_19755.
(2) Acetyl phosphate <=> Acetate. ATP + Acetate <=> ADP + Acetyl phosphate (R00315, EC 2.7.2.1). Catalysed by acetate kinase: FRZ54_19750.

Reaction sequence 4:
(1) Phosphoenolpyruvate + CO2 <=> Oxaloacetate. Orthophosphate + Oxaloacetate <=> H2O + Phosphoenolpyruvate + CO2 (R00345, EC 4.1.1.31). Catalysed by phosphoenolpyruvate carboxylase: FRZ54_17995.
(2) Oxaloacetate <=> (S)-Malate. (S)-Malate + NAD+ <=> Oxaloacetate + NADH + H+ (R00342, EC 1.1.1.37). Catalysed by malate dehydrogenase: mdh (FRZ54_18025).

Reaction sequence 5 (genes listed for only part of it):
(1) CO2 + D-Ribulose 1,5-bisphosphate <=> 3-Phospho-D-glycerate. Reaction R00024. No gene is listed for this step.
(2) 3-Phospho-D-glycerate <=> 3-Phospho-D-glyceroyl phosphate. ATP + 3-Phospho-D-glycerate <=> ADP + 3-Phospho-D-glyceroyl phosphate (R01512, EC 2.7.2.3). Catalysed by phosphoglycerate kinase: FRZ54_10945.
(3) 3-Phospho-D-glyceroyl phosphate <=> D-Glyceraldehyde 3-phosphate. D-Glyceraldehyde 3-phosphate + Orthophosphate + NAD+ <=> 3-Phospho-D-glyceroyl phosphate + NADH + H+ (R01061, EC 1.2.1.12). Catalysed by glyceraldehyde 3-phosphate dehydrogenase (phosphorylating): gap (FRZ54_10935), gap (FRZ54_15245).
(4) D-Glyceraldehyde 3-phosphate <=> Glycerone phosphate (R01015, EC 5.3.1.1). Catalysed by triosephosphate isomerase (TIM): FRZ54_15390.
(5) D-Glyceraldehyde 3-phosphate + Glycerone phosphate <=> D-Fructose 1,6-bisphosphate. D-Fructose 1,6-bisphosphate <=> Glycerone phosphate + D-Glyceraldehyde 3-phosphate (R01068, EC 4.1.2.13). Catalysed by fructose-bisphosphate aldolase, class II: fbaA (FRZ54_20645); fructose-bisphosphate aldolase, class I: FRZ54_11190.
(6) D-Fructose 1,6-bisphosphate <=> D-Fructose 6-phosphate. D-Fructose 1,6-bisphosphate + H2O <=> D-Fructose 6-phosphate + Orthophosphate (R00762, EC 3.1.3.11). Catalysed by fructose-1,6-bisphosphatase I: FRZ54_16095.
(7) D-Fructose 6-phosphate + D-Glyceraldehyde 3-phosphate <=> D-Erythrose 4-phosphate + D-Xylulose 5-phosphate. Reaction R01067 (tkt, FRZ54_23620, FRZ54_23625), as in step 8 of reaction sequence 1.
(8) D-Erythrose 4-phosphate + Glycerone phosphate <=> Sedoheptulose 1,7-bisphosphate. Sedoheptulose 1,7-bisphosphate <=> Glycerone phosphate + D-Erythrose 4-phosphate (R01829, EC 4.1.2.13). Catalysed by fructose-bisphosphate aldolase, class II: fbaA; fructose-bisphosphate aldolase, class I: FRZ54_11190.
(9) From the product of step 7: D-Erythrose 4-phosphate + D-Fructose 6-phosphate <=> Sedoheptulose 7-phosphate + D-Glyceraldehyde 3-phosphate. Reaction R08575 (tal), as in step 7 of reaction sequence 1.
(10) From the product of step 8: Sedoheptulose 1,7-bisphosphate <=> Sedoheptulose 7-phosphate. Reaction R01845. No gene is listed for this step.
(11) Sedoheptulose 7-phosphate + D-Glyceraldehyde 3-phosphate <=> D-Ribose 5-phosphate + D-Xylulose 5-phosphate. Reaction R01641 (tkt, FRZ54_23620, FRZ54_23625), as in step 6 of reaction sequence 1.
(12) D-Ribose 5-phosphate <=> D-Ribulose 5-phosphate. Reaction R01056 (rpiA, rpiB), as in step 5 of reaction sequence 1.
(13) From the product of step 11: D-Xylulose 5-phosphate <=> D-Ribulose 5-phosphate. Reaction R01529 (FRZ54_17375), as in step 4 of reaction sequence 1.
(14) D-Ribulose 5-phosphate <=> D-Ribulose 1,5-bisphosphate. Reaction R01523. No gene is listed for this step.

Reaction sequence 6 (genes listed for only part of it):
(1) Acetyl-CoA <=> Pyruvate. Reaction R01196 or R10866. No gene is listed for this step.
(2) Pyruvate <=> Phosphoenolpyruvate. ATP + Pyruvate + H2O <=> AMP + Phosphoenolpyruvate + Orthophosphate (R00199, EC 2.7.9.2). Catalysed by pyruvate, water dikinase: ppsA (FRZ54_05790).
(3) Phosphoenolpyruvate <=> Oxaloacetate. Reaction R00345 (FRZ54_17995), as in step 1 of reaction sequence 4.
(4) Oxaloacetate <=> (S)-Malate. Reaction R00342 (mdh), as in step 2 of reaction sequence 4.
(5) (S)-Malate <=> Fumarate. (S)-Malate <=> Fumarate + H2O (R01082, EC 4.2.1.2). Catalysed by fumarate hydratase, class II: fumC (FRZ54_02225).
(6) Fumarate <=> Succinate. Quinone + Succinate <=> Hydroquinone + Fumarate (R02164, EC 1.3.5.1). Catalysed by succinate dehydrogenase flavoprotein subunit: FRZ54_01860; succinate dehydrogenase iron-sulfur subunit: FRZ54_01850; succinate dehydrogenase cytochrome b subunit: FRZ54_01865.
(7) Succinate <=> Succinyl-CoA. ATP + Succinate + CoA <=> ADP + Orthophosphate + Succinyl-CoA (R00405, EC 6.2.1.5). Catalysed by succinyl-CoA synthetase alpha subunit: sucD (FRZ54_22905); succinyl-CoA synthetase beta subunit: sucC (FRZ54_15075).
(8) Succinyl-CoA <=> 2-Oxoglutarate. Reaction R01197. No gene is listed for this step.
(9) 2-Oxoglutarate <=> Isocitrate. Isocitrate + NADP+ <=> 2-Oxoglutarate + CO2 + NADPH + H+ (R00267, EC 1.1.1.42). Catalysed by isocitrate dehydrogenase: FRZ54_22340.
(10) Isocitrate <=> cis-Aconitate. Isocitrate <=> cis-Aconitate + H2O (R01900, EC 4.2.1.3). Catalysed by aconitate hydratase: FRZ54_10205.
(11) cis-Aconitate <=> Citrate. Citrate <=> cis-Aconitate + H2O (R01325, EC 4.2.1.3). Catalysed by aconitate hydratase: FRZ54_10205.
(12) Citrate <=> (3S)-Citryl-CoA. Reaction R01322. No gene is listed for this step.
(13) (3S)-Citryl-CoA <=> Oxaloacetate + Acetyl-CoA. Reaction R00354. No gene is listed for this step.

Reaction sequence 7 (genes listed for only part of it):
(1) D-Galacturonate <=> D-Tagaturonate (R01983, EC 5.3.1.12). Catalysed by glucuronate isomerase: uxaC (FRZ54_04495).
(2) D-Tagaturonate <=> D-Altronate. Reaction R02555. No gene is listed for this step.
(3) D-Altronate <=> 2-Dehydro-3-deoxy-D-gluconate. D-Altronate <=> 2-Dehydro-3-deoxy-D-gluconate + H2O (R01540, EC 4.2.1.7). Catalysed by altronate hydrolase: FRZ54_12025.
(4) 2-Dehydro-3-deoxy-D-gluconate <=> 2-Dehydro-3-deoxy-6-phospho-D-gluconate. ATP + 2-Dehydro-3-deoxy-D-gluconate <=> ADP + 2-Dehydro-3-deoxy-6-phospho-D-gluconate (R01541, EC 2.7.1.45). Catalysed by 2-dehydro-3-deoxygluconokinase: FRZ54_04490.
(5) 2-Dehydro-3-deoxy-6-phospho-D-gluconate <=> Pyruvate + D-Glyceraldehyde 3-phosphate. 2-Dehydro-3-deoxy-6-phospho-D-gluconate <=> D-Glyceraldehyde 3-phosphate + Pyruvate (R05605, EC 4.1.2.14). Catalysed by 2-dehydro-3-deoxyphosphogluconate aldolase / (4S)-4-hydroxy-2-oxoglutarate aldolase: FRZ54_04485.

Reaction sequence 8 (genes listed for only part of it):
(1) Phosphoenolpyruvate <=> (2R)-O-Phospho-3-sulfolactate. (2R)-O-Phospho-3-sulfolactate <=> Sulfite + Phosphoenolpyruvate (R07476, EC 4.4.1.19). Catalysed by phosphosulfolactate synthase: FRZ54_05565.
(2) (2R)-O-Phospho-3-sulfolactate <=> (2R)-3-Sulfolactate. (2R)-O-Phospho-3-sulfolactate + H2O <=> (2R)-3-Sulfolactate + Orthophosphate (R05789, EC 3.1.3.71). Catalysed by 2-phosphosulfolactate phosphatase: FRZ54_04055.
(3) (2R)-3-Sulfolactate <=> 3-Sulfopyruvate. (2R)-3-Sulfolactate + NAD+ <=> 3-Sulfopyruvate + NADH + H+ (R07136, EC 1.1.1.37). Catalysed by malate dehydrogenase: mdh.
(4) 3-Sulfopyruvate <=> Sulfoacetaldehyde. Reaction R05774. No gene is listed for this step.
(5) Sulfoacetaldehyde <=> Coenzyme M. Reaction R09153. No gene is listed for this step.

Reaction sequence 9:
(1) Nitrate <=> Nitrite. Nitrite + H2O + 2 Oxidized ferredoxin <=> Nitrate + 2 Reduced ferredoxin (R00791, EC 1.7.7.2). Catalysed by ferredoxin-nitrate reductase: FRZ54_13555.
(2) Nitrite <=> Ammonia. Ammonia + 3 NAD+ + 2 H2O <=> Nitrite + 3 NADH + 3 H+ (R00787, EC 1.7.1.15). Catalysed by nitrite reductase (NADH) large subunit: nirB (FRZ54_13530); nitrite reductase (NADH) small subunit: nirD (FRZ54_13535).

Reaction sequence 10 (genes listed for only part of it):
(1) Thiosulfate <=> Tetrathionate. 2 Thiosulfate + Decylubiquinone <=> Tetrathionate + Decylubiquinol (R07177, EC 1.8.5.2). Catalysed by thiosulfate dehydrogenase (quinone) large subunit: FRZ54_09715. Alternatively: 2 Thiosulfate + 2 Ferricytochrome c <=> Tetrathionate + 2 Ferrocytochrome c (R00029, EC 1.8.2.2). Catalysed by thiosulfate dehydrogenase: FRZ54_21965.
(2) Tetrathionate <=> Sulfur + Thiosulfate + Sulfate. Reaction R13400. No gene is listed for this step.

Further reactions:
Acetyl-CoA <=> Malonyl-CoA. ATP + Acetyl-CoA + HCO3- <=> ADP + Orthophosphate + Malonyl-CoA (R00742, EC 6.4.1.2). Catalysed by acetyl-CoA carboxylase, biotin carboxylase subunit: accC (FRZ54_01735), accC (FRZ54_15675); acetyl-CoA carboxylase carboxyl transferase subunit alpha: FRZ54_23415; acetyl-CoA carboxylase carboxyl transferase subunit beta: FRZ54_20650; acetyl-CoA carboxylase biotin carboxyl carrier protein: accB (FRZ54_01730).
Propanoyl-CoA <=> (S)-Methylmalonyl-CoA. ATP + Propanoyl-CoA + HCO3- <=> ADP + Orthophosphate + (S)-Methylmalonyl-CoA (R01859, EC 6.4.1.3). Catalysed by propionyl-CoA carboxylase beta subunit: FRZ54_22960.
(S)-Methylmalonyl-CoA <=> (R)-Methylmalonyl-CoA. (R)-Methylmalonyl-CoA <=> (S)-Methylmalonyl-CoA (R02765, EC 5.1.99.1). Catalysed by methylmalonyl-CoA/ethylmalonyl-CoA epimerase: mce (FRZ54_15025).
(R)-Methylmalonyl-CoA <=> Succinyl-CoA (R00833, EC 5.4.99.2). Catalysed by methylmalonyl-CoA mutase, N-terminal domain: FRZ54_09140; methylmalonyl-CoA mutase, C-terminal domain: FRZ54_02115.
Acetoacetyl-CoA <=> Acetyl-CoA. 2 Acetyl-CoA <=> CoA + Acetoacetyl-CoA (R00238, EC 2.3.1.9). Catalysed by acetyl-CoA C-acetyltransferase: FRZ54_13445.
Catechol <=> 2-Hydroxymuconate semialdehyde. Catechol + Oxygen <=> 2-Hydroxymuconate semialdehyde (R00816, EC 1.13.11.2). Catalysed by catechol 2,3-dioxygenase: FRZ54_21505.
4-Methylcatechol <=> 2-Hydroxy-5-methyl-cis,cis-muconic semialdehyde. 4-Methylcatechol + Oxygen <=> 2-Hydroxy-5-methyl-cis,cis-muconic semialdehyde (R05295, EC 1.13.11.2). Catalysed by catechol 2,3-dioxygenase: FRZ54_21505.
(2S)-Ethylmalonyl-CoA <=> (2R)-Ethylmalonyl-CoA (R09979, EC 5.1.99.1). Catalysed by methylmalonyl-CoA/ethylmalonyl-CoA epimerase: mce.
Oxaloacetate + Acetyl-CoA <=> Citrate. Citrate + CoA <=> Acetyl-CoA + H2O + Oxaloacetate (R00351, EC 2.3.3.1). Catalysed by citrate synthase: FRZ54_20355.
Isocitrate <=> Oxalosuccinate. Isocitrate + NADP+ <=> Oxalosuccinate + NADPH + H+ (R01899, EC 1.1.1.42). Catalysed by isocitrate dehydrogenase: FRZ54_22340.
Oxalosuccinate <=> 2-Oxoglutarate. Oxalosuccinate <=> 2-Oxoglutarate + CO2 (R00268, EC 1.1.1.42). Catalysed by isocitrate dehydrogenase: FRZ54_22340.
2-Oxoglutarate <=> L-Glutamate. L-Glutamate + NADP+ + H2O <=> 2-Oxoglutarate + Ammonia + NADPH + H+ (R00248, EC 1.4.1.13, 1.4.1.3). Catalysed by glutamate dehydrogenase (NAD(P)+): FRZ54_15855; glutamate synthase (NADPH) large chain: gltB (FRZ54_13740); glutamate synthase (NADPH) small chain: FRZ54_13745.
5-Oxopentanoate <=> Glutarate. 5-Oxopentanoate + NAD+ + H2O <=> Glutarate + NADH + H+ (R02401, EC 1.2.1.20). Catalysed by succinate-semialdehyde dehydrogenase / glutarate-semialdehyde dehydrogenase: FRZ54_18270.
Glutaryl-CoA <=> Crotonoyl-CoA. Glutaryl-CoA + Electron-transferring flavoprotein <=> Crotonoyl-CoA + Reduced electron-transferring flavoprotein + CO2 (R02488, EC 1.3.8.6). Catalysed by glutaryl-CoA dehydrogenase: FRZ54_17005.
L-2-Aminoadipate 6-semialdehyde <=> L-2-Aminoadipate (R13037). Catalysed by L-aminoadipate-semialdehyde dehydrogenase: FRZ54_05575.
Glycine <=> L-Serine. 5,10-Methylenetetrahydrofolate + Glycine + H2O <=> Tetrahydrofolate + L-Serine (R00945, EC 2.1.2.1). Catalysed by glycine hydroxymethyltransferase: FRZ54_00420.
D-Glycerate <=> 2-Phospho-D-glycerate. D-Glycerate + ATP <=> 2-Phospho-D-glycerate + ADP (R08572, EC 2.7.1.165). Catalysed by glycerate 2-kinase: FRZ54_03250.
2-Phospho-D-glycerate <=> Phosphoenolpyruvate. 2-Phospho-D-glycerate <=> Phosphoenolpyruvate + H2O (R00658, EC 4.2.1.11). Catalysed by enolase 1/2/3: FRZ54_22840.
Phenylacetic acid <=> Phenylacetyl-CoA. ATP + Phenylacetic acid + CoA <=> AMP + Diphosphate + Phenylacetyl-CoA (R02539, EC 6.2.1.30). Catalysed by phenylacetate-CoA ligase: FRZ54_06310.
(3S)-3-Hydroxyadipyl-CoA <=> 3-Oxoadipyl-CoA. (3S)-3-Hydroxyadipyl-CoA + NAD+ <=> 3-Oxoadipyl-CoA + NADH + H+ (R06941, EC 1.1.1.157). Catalysed by 3-hydroxybutyryl-CoA dehydrogenase: FRZ54_18950.
Coenzyme M 7-mercaptoheptanoylthreonine-phosphate heterodisulfide <=> Coenzyme B + Coenzyme M. Coenzyme M 7-mercaptoheptanoylthreonine-phosphate heterodisulfide + Dihydromethanophenazine <=> Coenzyme B + Coenzyme M + Methanophenazine (R04540, EC 1.8.98.1). Catalysed by heterodisulfide reductase subunit D: FRZ54_22435.
Acetate <=> Acetyl-CoA. ATP + Acetate + CoA <=> AMP + Diphosphate + Acetyl-CoA (R00235, EC 6.2.1.1). Catalysed by acetyl-CoA synthetase: acs (FRZ54_09945).
10-Formyltetrahydrofolate <=> 5,10-Methenyltetrahydrofolate. 5,10-Methenyltetrahydrofolate + H2O <=> 10-Formyltetrahydrofolate + H+ (R01655, EC 3.5.4.9). Catalysed by methylenetetrahydrofolate dehydrogenase (NADP+) / methenyltetrahydrofolate cyclohydrolase: FRZ54_16900.
5,10-Methenyltetrahydrofolate <=> 5,10-Methylenetetrahydrofolate. 5,10-Methylenetetrahydrofolate + NADP+ <=> 5,10-Methenyltetrahydrofolate + NADPH (R01220, EC 1.5.1.5). Catalysed by methylenetetrahydrofolate dehydrogenase (NADP+) / methenyltetrahydrofolate cyclohydrolase: FRZ54_16900.
5,10-Methylenetetrahydrofolate <=> 5-Methyltetrahydrofolate. 5-Methyltetrahydrofolate + NAD+ <=> 5,10-Methylenetetrahydrofolate + NADH + H+ (R07168, EC 1.5.1.54). Catalysed by methylenetetrahydrofolate reductase (NADH): metF (FRZ54_01635).
L-Aspartate <=> 4-Phospho-L-aspartate. ATP + L-Aspartate <=> ADP + 4-Phospho-L-aspartate (R00480, EC 2.7.2.4). Catalysed by aspartate kinase: FRZ54_16360, FRZ54_19250, FRZ54_22535; bifunctional aspartokinase / homoserine dehydrogenase 1: thrA (FRZ54_04075).
4-Phospho-L-aspartate <=> L-Aspartate 4-semialdehyde. L-Aspartate 4-semialdehyde + Orthophosphate + NADP+ <=> 4-Phospho-L-aspartate + NADPH + H+ (R02291, EC 1.2.1.11). Catalysed by aspartate-semialdehyde dehydrogenase: FRZ54_09025.
L-Ribulose 5-phosphate <=> D-Xylulose 5-phosphate (R05850, EC 5.1.3.4). Catalysed by L-ribulose-5-phosphate 4-epimerase: FRZ54_19225.
D-Fructose 6-phosphate <=> D-Fructose 1,6-bisphosphate. ATP + D-Fructose 6-phosphate <=> ADP + D-Fructose 1,6-bisphosphate (R00756, EC 2.7.1.11). Catalysed by 6-phosphofructokinase 1: pfkA (FRZ54_03145), pfkA (FRZ54_15255).
Oxaloacetate <=> Phosphoenolpyruvate. ATP + Oxaloacetate <=> ADP + Phosphoenolpyruvate + CO2 (R00341, EC 4.1.1.49). Catalysed by phosphoenolpyruvate carboxykinase (ATP): pckA (FRZ54_00845).
(S)-Malate <=> Pyruvate + CO2. (S)-Malate + NADP+ <=> Pyruvate + CO2 + NADPH + H+ (R00216, EC 1.1.1.40). Catalysed by malate dehydrogenase (oxaloacetate-decarboxylating)(NADP+): FRZ54_00345.
Nitrous oxide <=> Nitrogen. Nitrogen + 2 Ferricytochrome c + H2O <=> Nitrous oxide + 2 Ferrocytochrome c + 2 H+ (R02804, EC 1.7.2.4). Catalysed by nitrous-oxide reductase: nosZ (FRZ54_07160).
Acetaldehyde <=> Acetate. Acetaldehyde + NADP+ + H2O <=> Acetate + NADPH + H+ (R00711, EC 1.2.1.-). Catalysed by aldehyde dehydrogenase: FRZ54_23515.
Fumarate + Acetoacetate <=> 4-Fumarylacetoacetate. Acetoacetate + Fumarate <=> 4-Fumarylacetoacetate + H2O (R01364, EC 3.7.1.2). Catalysed by fumarylacetoacetate (FAA) hydrolase: FRZ54_22295.
Pyruvate <=> Phosphoenolpyruvate. ATP + Pyruvate <=> ADP + Phosphoenolpyruvate (R00200, EC 2.7.1.40). Catalysed by pyruvate kinase: pyk (FRZ54_01185), FRZ54_22590.
Pyruvate <=> Acetyl-CoA. Pyruvate + CoA + NAD+ <=> Acetyl-CoA + CO2 + NADH + H+ (R00209, EC 1.2.1.104). Catalysed by pyruvate dehydrogenase E1 component subunit alpha: pdhA (FRZ54_08425); pyruvate dehydrogenase E1 component subunit beta: FRZ54_05615; dihydrolipoyl dehydrogenase: lpdA (FRZ54_15130), lpdA (FRZ54_23690); pyruvate dehydrogenase E2 component (dihydrolipoyllysine-residue acetyltransferase): FRZ54_08430.

This pathway is Microbial metabolism in diverse environments - Mucilaginibacter ginsenosidivorans.
KEGG pathway mgin01120
Class: Pathway map
